One subsystem of SRR9222460.asm1 (Gibbons-Lab/2021_microbiome_course_data), a genome-scale metabolic model of an organism or community that the file does not name: 8 reactions and 3 genes.
The model file names no subsystems; reactions are grouped by the subsystem or pathway that their identifiers have in BiGG, VMH, KEGG or MetaCyc, so a group may be only a fragment of its pathway.

reaction | equation | compartment | EC | gene rule | PMID
CHOLINE-SULFATASE-RXN | Choline sulfate + H2O -> Choline + H+ + Sulfate | cytosol | 3.1.6.6 | - | -
Carnitine 3 dehydrogenase | L-Carnitine + NAD+ -> 3 dehydrocarnitine + H+ + NADH | cytosol | - | - | -
3 oxoacid CoA transferase  Succinyl CoA dehydrocarnitine | 3 dehydrocarnitine + Succinyl-CoA -> 3 dehydrocarnitine coenzyme A + Succinate | cytosol | - | - | -
Glycine betaine CoA C acetyltransferase | CoA + 3 dehydrocarnitine coenzyme A <-> Acetyl-CoA + Glycine betaine coenzyme A | cytosol | - | k141_122_304 | -
Glycine betaine CoA thioesterase | Glycine betaine coenzyme A + H2O -> CoA + Glycine betaine + H+ | cytosol | - | - | -
Glycine betaine demethylase | Glycine betaine + H2O + O2 -> N,N-Dimethylglycine + Formaldehyde + Hydrogen peroxide | cytosol | - | k141_146_81 | -
Dimethylglycine dehydrogenase | N,N-Dimethylglycine + H2O + NAD+ <-> Formaldehyde + H+ + NADH + Sarcosine | cytosol | - | - | -
Sarcosine oxidase  tetrahydrofolate dependent | O2 + Sarcosine + 5,6,7,8-Tetrahydrofolate -> Glycine + Hydrogen peroxide + 5,10-Methylenetetrahydrofolate | cytosol | - | k141_25_16 | -

Subsystem: Alternate Carbon and Nitrogen source, Amines and Polyamines Metabolism